Lactobacillus plantarum strain P86 (Tjmoutinho/Lactobacillus): Porphyrin and chlorophyll metabolism
Organism: Lactiplantibacillus plantarum
17 reactions and 4 genes.
The model file names no subsystems; reactions are grouped by the subsystem or pathway that their identifiers have in BiGG, VMH, KEGG or MetaCyc, so a group may be only a fragment of its pathway.

reaction | equation | compartment | EC | gene rule | PMID
rxn06937_c: L-Glutamate:tRNA(Glu) ligase (AMP-forming) | ATP + L-Glutamate + tRNA-Glu -> PPi + AMP + H+ + L-Glutamyl-tRNA-Glu | cytosol | 6.1.1.17, 6.1.1.24 | 1590_._333_._peg_._1054 | -
rxn04052_c: precorrin-8X methylmutase | 2 H+ + Cobalt-precorrin 8 <-> Cobyrinate | cytosol | 5.4.1.2, 5.4.99.60 | 1590_._333_._peg_._1733 | -
rxn03512_c: Precorrin 8X 11,12-methylmutase | 3 H+ + Precorrin 8 <-> Hydrogenobyrinate | cytosol | 5.4.1.2, 5.4.99.61 | 1590_._333_._peg_._1733 | -
rxn00224_c: protoheme ferro-lyase (protoporphyrin-forming) | Protoporphyrin + Fe2+ <-> Heme + 2 H+ | cytosol | 4.99.1.1 | 1590_._333_._peg_._3018 | -
rxn02304_c: Protoporphyrinogen-IX:oxygen oxidoreductase | 6 H2O + 2 Protoporphyrin -> 3 O2 + 2 ProtoporphyrinogenIX | cytosol | 1.3.3.4 | - | -
rxn02303_c: Coproporphyrinogen:oxygen oxidoreductase(decarboxylating) | 2 H2O + 2 CO2 + ProtoporphyrinogenIX -> O2 + 2 H+ + CoproporphyrinogenIII | cytosol | 1.3.3.3 | - | -
rxn02288_c: Uroporphyrinogen-III carboxy-lyase | 4 CO2 + CoproporphyrinogenIII -> 4 H+ + UroporphyrinogenIII | cytosol | 4.1.1.37 | - | -
rxn02287_c: S-Adenosyl-L-methionine:uroporphyrin-III C-methyltransferase | 2 S-Adenosyl-L-methionine + UroporphyrinogenIII -> 2 S-Adenosyl-homocysteine + H+ + Precorrin 2 | cytosol | 2.1.1.107 | - | -
rxn02774_c: S-Adenosyl-L-methionine:uroporphyrin-III C-methyltransferase | NAD + Precorrin 2 -> NADH + 2 H+ + Sirohydrochlorin | cytosol | 1.3.1.76 | - | -
rxn02056_c: S-Adenosyl-L-methionine:uroporphyrin-III C-methyltransferase | Sirohydrochlorin + Fe2+ -> 2 H+ + Siroheme | cytosol | 4.99.1.4 | - | -
rxn02897_c: Nicotinate-nucleotide:dimethylbenzimidazole phospho-D-ribosyltransferase | Nicotinate ribonucleotide + Dimethylbenzimidazole -> H+ + Niacin + alpha-Ribazole 5'-phosphate | cytosol | 2.4.2.21 | - | -
rxn03150_c: alpha-ribazole 5-phosphate phosphatase | H2O + alpha-Ribazole 5'-phosphate -> Phosphate + alpha-Ribazole | cytosol | 3.1.3.73 | - | -
rxn03538_c: Adenosylcobalamin 5'-phosphate synthase | alpha-Ribazole + Adenosylcobinamide-GDP -> H+ + GMP + Calomide | cytosol | 2.7.8.26 | - | -
rxn05029_c: ATP:cobinamide Cobeta-adenosyltransferase | ATP + H+ + Cobinamide -> Triphosphate + Adenosyl cobinamide | cytosol | 2.5.1.17 | - | -
rxn03536_c: Adenosyl cobinamide kinase | ATP + Adenosyl cobinamide <-> ADP + H+ + Adenosyl cobinamide phosphate | cytosol | 2.7.1.156 | 1590_._333_._peg_._28 | -
rxn04413_c: rxn04413 | GTP + Adenosyl cobinamide <-> GDP + H+ + Adenosyl cobinamide phosphate | cytosol | 2.7.1.156 | 1590_._333_._peg_._28 | -
rxn03537_c: Adenosyl cobinamide phosphate guanyltransferase | GTP + Adenosyl cobinamide phosphate -> PPi + H+ + Adenosylcobinamide-GDP | cytosol | 2.7.7.62 | - | -